Organism: Mus musculus
Category: Metabolic
Propagated by homology from PW017252

Summary
A triglyceride (TG, triacylglycerol, TAG, or triacylglyceride) is an ester derived from glycerol and three fatty acids. Triglycerides are the main constituents of body fat in humans and other animals, as well as vegetable fat. They are also present in the blood to enable the bidirectional transference of adipose fat and blood glucose from the liver, and are a major component of human skin oils. (Wikipedia) De novo biosynthesis of triglycerides is also known as the phosphatidic acid pathway, and it is mainly associated with the liver and adipose tissue. All membrane-localized enzymes are coloured dark green in the image. First, dihydroxyacetone phosphate (or glycerone phosphate) from glycolysis is used by the cytosolic enzyme glycerol-3-phosphate dehydrogenase [NAD(+)] to synthesize sn-glycerol 3-phosphate. Second, the mitochondrial outer membrane enzyme glycerol-3-phosphate acyltransferase esterifies an acyl-group to the sn-1 position of sn-glycerol 3-phosphate to form 1-acyl-sn-glycerol 3-phosphate (lysophosphatidic acid or LPA). The next three steps are localized to the endoplasmic reticulum membrane. The enzyme 1-acyl-sn-glycerol-3-phosphate acyltransferase converts LPA into phosphatidic acid (1,2-diacyl-sn-glycerol 3-phosphate) by esterifying an acyl-group to the sn-2 position of the glycerol backbone. Next, magnesium-dependent phosphatidate phosphatase catalyzes the conversion of phosphatidic acid into diacylglycerol. Last, the enzyme diacylglycerol O-acyltransferase synthesizes triacylglycerol from diacylglycerol and a fatty acyl-CoA.

Reactions among these elements
1. Dihydroxyacetone phosphate + NADH => Glycerol 3-phosphate + NAD; catalysed by Glycerol-3-phosphate dehydrogenase [NAD(+)], cytoplasmic (Gpd1)
2. Tetradecanoyl-CoA  + Glycerol 3-phosphate => Coenzyme A + LysoPA(14:0/0:0); catalysed by Glycerol-3-phosphate acyltransferase (Gpam), glycerol-3-phosphate acyltransferase
3. LysoPA(14:0/0:0) + Tetracosanoyl-CoA   => Coenzyme A + PA(14:0/24:0); catalysed by 1-Acyl-sn-glycerol-3-phosphate acyltransferase (Agpat2)
4. PA(14:0/24:0) + Water => DG(14:0/24:0/0:0) + Phosphate; catalysed by Phosphatidate phosphatase (Lpin1)
5. DG(14:0/24:0/0:0) + α-Linolenoyl-CoA => TG(14:0/24:0/18:3(9Z,12Z,15Z)) + Coenzyme A; catalysed by Diacylglycerol O-acyltransferase

Proteins
Glycerol-3-phosphate dehydrogenase [NAD(+)], cytoplasmic (Gpd1, P13707)

Metabolites
Coenzyme A; DG(14:0/24:0/0:0); Dihydroxyacetone phosphate; Glycerol 3-phosphate; Hydrogen Ion; LysoPA(14:0/0:0); NAD; NADH; PA(14:0/24:0); Phosphate; Tetracosanoyl-CoA  ; Tetradecanoyl-CoA ; TG(14:0/24:0/18:3(9Z,12Z,15Z)); Water; α-Linolenoyl-CoA

Pathway: De Novo Triacylglycerol Biosynthesis TG(14:0/24:0/18:3(9Z,12Z,15Z)) (PW133625)